Pathway: Histidine metabolism - Buchnera aphidicola Sg (Schizaphis graminum)
KEGG pathway bas00340
Organism: Buchnera aphidicola Sg (Schizaphis graminum) (Prokaryotes > Bacteria > Enterobacteria > Buchnera)
The steps and any description are KEGG's general ones. This genome's genes are matched to them by orthology.
Class: Metabolism > Amino acid metabolism

## Histidine biosynthesis, PRPP => histidine (module M00026, complete in this genome)
Step 1: 5-Phospho-alpha-D-ribose 1-diphosphate <=> 1-(5-Phospho-D-ribosyl)-ATP. 1-(5-Phospho-D-ribosyl)-ATP + Diphosphate <=> ATP + 5-Phospho-alpha-D-ribose 1-diphosphate (R01071, EC 2.4.2.17). Catalysed by ATP phosphoribosyltransferase: hisG (BUsg_092).
Step 2: 1-(5-Phospho-D-ribosyl)-ATP => Phosphoribosyl-AMP. 1-(5-Phospho-D-ribosyl)-ATP + H2O <=> Phosphoribosyl-AMP + Diphosphate (R04035, EC 3.6.1.31). Catalysed by phosphoribosyl-AMP cyclohydrolase / phosphoribosyl-ATP pyrophosphohydrolase: hisI (BUsg_099).
Step 3: Phosphoribosyl-AMP => 5-(5-Phospho-D-ribosylaminoformimino)-1-(5-phosphoribosyl)-imidazole-4-carboxamide. Phosphoribosyl-AMP + H2O <=> 5-(5-Phospho-D-ribosylaminoformimino)-1-(5-phosphoribosyl)-imidazole-4-carboxamide (R04037, EC 3.5.4.19). Catalysed by phosphoribosyl-AMP cyclohydrolase / phosphoribosyl-ATP pyrophosphohydrolase: hisI.
Step 4: 5-(5-Phospho-D-ribosylaminoformimino)-1-(5-phosphoribosyl)-imidazole-4-carboxamide <=> N-(5'-Phospho-D-1'-ribulosylformimino)-5-amino-1-(5''-phospho-D-ribosyl)-4-imidazolecarboxamide (R04640, EC 5.3.1.16). Catalysed by phosphoribosylformimino-5-aminoimidazole carboxamide ribotide isomerase: hisA (BUsg_097).
Step 5: N-(5'-Phospho-D-1'-ribulosylformimino)-5-amino-1-(5''-phospho-D-ribosyl)-4-imidazolecarboxamide => D-erythro-1-(Imidazol-4-yl)glycerol 3-phosphate. N-(5'-Phospho-D-1'-ribulosylformimino)-5-amino-1-(5''-phospho-D-ribosyl)-4-imidazolecarboxamide + L-Glutamine <=> D-erythro-1-(Imidazol-4-yl)glycerol 3-phosphate + 1-(5'-Phosphoribosyl)-5-amino-4-imidazolecarboxamide + L-Glutamate (R04558, EC 4.3.2.10). Catalysed by imidazole glycerol-phosphate synthase subunit HisF: hisF (BUsg_098); imidazole glycerol-phosphate synthase subunit HisH: hisH (BUsg_096).
Step 6: D-erythro-1-(Imidazol-4-yl)glycerol 3-phosphate => 3-(Imidazol-4-yl)-2-oxopropyl phosphate. D-erythro-1-(Imidazol-4-yl)glycerol 3-phosphate <=> 3-(Imidazol-4-yl)-2-oxopropyl phosphate + H2O (R03457, EC 4.2.1.19). Catalysed by imidazoleglycerol-phosphate dehydratase / histidinol-phosphatase: hisB (BUsg_095).
Step 7: 3-(Imidazol-4-yl)-2-oxopropyl phosphate <=> L-Histidinol phosphate. L-Histidinol phosphate + 2-Oxoglutarate <=> 3-(Imidazol-4-yl)-2-oxopropyl phosphate + L-Glutamate (R03243, EC 2.6.1.9). Catalysed by histidinol-phosphate aminotransferase: hisC (BUsg_094).
Step 8: L-Histidinol phosphate => L-Histidinol. L-Histidinol phosphate + H2O <=> L-Histidinol + Orthophosphate (R03013, EC 3.1.3.15). Catalysed by imidazoleglycerol-phosphate dehydratase / histidinol-phosphatase: hisB.
Step 9: L-Histidinol => L-Histidinal. L-Histidinol + NAD+ <=> L-Histidinal + NADH + H+ (R03012, EC 1.1.1.23). Catalysed by histidinol dehydrogenase: hisD (BUsg_093).
Step 10: L-Histidinal => L-Histidine. L-Histidinal + H2O + NAD+ <=> L-Histidine + NADH + H+ (R01163, EC 1.1.1.23). Catalysed by histidinol dehydrogenase: hisD.

## Further reactions
- L-Glutamate + L-Cysteine => gamma-L-Glutamyl-L-cysteine. ATP + L-Glutamate + L-Cysteine <=> ADP + Orthophosphate + gamma-L-Glutamyl-L-cysteine (R00894, EC 6.3.2.2). Catalysed by glutamate---cysteine ligase: gshA (BUsg_392).

## Modules complete in this genome
- Histidine biosynthesis, PRPP => histidine (M00026)
